Reactions with no subsystem in [Clostridium] sp. CAG:273 (metagenomic species pangenome msp_1033) (part 2 of 2)
Subsystem of Gut microbiome atlas model msp_1033, a genome-scale metabolic model of [Clostridium] sp. CAG:273 (metagenomic species pangenome msp_1033). It holds 391 reactions.

- Isopentenyldiphosphate + Farnesylfarnesylgeraniol => PPi + Solanesyl diphosphate in the cytosol. (E)-octaprenyl-diphosphate:isopentenyl-diphosphate (EC 2.5.1.11), no gene assigned.
- Isopentenyldiphosphate + Solanesyl diphosphate => PPi + all trans Decaprenyl diphosphate in the cytosol. (E)-nonaprenyl-diphosphate:isopentenyl-diphosphatenonaprenyltranstransferase (EC 2.5.1.-), no gene assigned.
- Isopentenyldiphosphate + all trans Decaprenyl diphosphate => PPi + Bactoprenyl diphosphate in the cytosol. di-trans,poly-cis-decaprenyl-diphosphate:isopentenyl-diphosphate (EC 2.5.1.31), no gene assigned.
- Undecaprenyl-diphospho-N-acetylmuramoyl--N-acetylglucosamine-L-ala-D-glu-meso-2-6-diaminopimeloyl-D-ala-D-ala + two linked disacharide pentapeptide murein units (uncrosslinked, middle of chain) <=> Bactoprenyl diphosphate + three linked disacharide pentapeptide murein units (uncrosslinked, middle of chain) in the cytosol. murein polymerizing transglycosylase 2 (three linked units), no gene assigned.
- three linked disacharide pentapeptide murein units (uncrosslinked, middle of chain) <=> 2 D-Alanine + three disacharide linked murein units (pentapeptide crosslinked tetrapeptide (A2pm->D-ala) tetrapeptide corsslinked tetrapeptide (A2pm->D-ala)) (middle of chain) in the cytosol. murein crosslinking transpeptidase 1A:(A2pm->D-ala) (periplasm), no gene assigned.
- H2O + two disacharide linked murein units, pentapeptide crosslinked tetrapeptide (A2pm->D-ala) (middle of chain) <=> D-Alanine + two disacharide linked murein units, tetrapeptide corsslinked tetrapeptide (A2pm->D-ala) (middle of chain) in the cytosol. murein D,D-carboxypeptidase (murein5px4p) (periplasm) (EC 3.4.16.4), no gene assigned.
- H2O + three disacharide linked murein units (pentapeptide crosslinked tetrapeptide (A2pm->D-ala) tetrapeptide corsslinked tetrapeptide (A2pm->D-ala)) (middle of chain) <=> D-Alanine + three disacharide linked murein units (tetrapeptide crosslinked tetrapeptide (A2pm->D-ala) & tetrapeptide corsslinked tetrapeptide (A2pm->D-ala)) (middle of chain) in the cytosol. murein D,D-carboxypeptidase (murein5px4px4p) (periplasm) (EC 3.4.16.4), no gene assigned.
- H2O + two linked disacharide pentapeptide murein units (uncrosslinked, middle of chain) <=> D-Alanine + two linked disacharide pentapeptide and tetrapeptide murein units (uncrosslinked, middle of chain) in the cytosol. murein D,D-carboxypeptidase (murein5p5p) (periplasm) (EC 3.4.16.4), no gene assigned.
- H2O + two linked disacharide pentapeptide and tetrapeptide murein units (uncrosslinked, middle of chain) <=> D-Alanine + two linked disacharide tetrapeptide murein units (uncrosslinked, middle of chain) in the cytosol. murein D,D-carboxypeptidase (murein5p4p) (periplasm) (EC 3.4.16.4), no gene assigned.
- H2O + two linked disacharide pentapeptide and tripeptide murein units (uncrosslinked, middle of chain) <=> D-Alanine + two linked disacharide tetrapeptide and tripeptide murein units (uncrosslinked, middle of chain) in the cytosol. murein D,D-carboxypeptidase (murein5p3p) (periplasm) (EC 3.4.16.4), no gene assigned.
- H2O + two linked disacharide tetrapeptide murein units (uncrosslinked, middle of chain) <=> D-Alanine + two linked disacharide tetrapeptide and tripeptide murein units (uncrosslinked, middle of chain) in the cytosol. murein L,D-carboxypeptidase (murein4p4p) (periplasm) (EC 3.4.17.13), no gene assigned.
- H2O + two linked disacharide tetrapeptide and tripeptide murein units (uncrosslinked, middle of chain) <=> D-Alanine + two linked disacharide tripeptide murein units (uncrosslinked, middle of chain) in the cytosol. murein L,D-carboxypeptidase (murein4p3p) (periplasm) (EC 3.4.17.13), no gene assigned.
- 45 ATP + 45 D-Alanine + Prenol-45n teichoic acid => 45 PPi + 45 AMP + Prenol-45n teichoic acid-alanine substituted in the cytosol. D-alanine-poly(phosphoribitol) ligase (EC 6.1.1.13), no gene assigned.
- H2O + two disacharide linked murein units, pentapeptide crosslinked tetrapeptide (A2pm->D-ala) (middle of chain) <=> two linked disacharide pentapeptide and tetrapeptide murein units (uncrosslinked, middle of chain) in the cytosol. murein D,D-endopeptidase (murein5px4p) (periplasm), no gene assigned.
- NADP + (S)-3-Sulfolactate <=> NADPH + H+ + 3-Sulfopyruvate in the cytosol. (R)-2-Hydroxyacid:NADP+ oxidoreductase (EC 1.1.1.272), no gene assigned.
- NADPH + H+ + GDP-4-keto-6-L-deoxygalactose => NADP + GDP-L-fucose in the cytosol. rxn04866 (EC 1.1.1.271), no gene assigned.
- NADH + H+ + L-Sorbose => NAD + L-Iditol in the cytosol. L-iditol:NAD+ 2-oxidoreductase (EC 1.1.1.14), no gene assigned.
- NADPH + H+ + CoA-disulfide => NADP + 2 CoA in the cytosol. CoA:NADP+ oxidoreductase (EC 1.8.1.14), no gene assigned.
- H2O + 5'-Ribonucleotide => Phosphate + H+ + Ribonucleoside in the cytosol. 5'-ribonucleotide phosphohydrolase (EC 3.1.3.5), no gene assigned.
- ATP + CoA + H+ + fa1 => PPi + AMP + fa1coa in the cytosol. FACOAL140(ISO) (EC 6.2.1.3), no gene assigned.
- ATP + CoA + H+ + fa4 => PPi + AMP + fa4coa in the cytosol. FACOAL150(anteiso) (EC 6.2.1.3), no gene assigned.
- ATP + CoA + H+ + fa3 => PPi + AMP + fa3coa in the cytosol. FACOAL150(ISO) (EC 6.2.1.3), no gene assigned.
- ATP + CoA + H+ + fa6 => PPi + AMP + fa6coa in the cytosol. FACOAL160(ISO) (EC 6.2.1.3), no gene assigned.
- ATP + CoA + H+ + fa12 => PPi + AMP + fa12coa in the cytosol. FACOAL170(anteiso) (EC 6.2.1.3), no gene assigned.
- ATP + CoA + H+ + fa11 => PPi + AMP + fa11coa in the cytosol. FACOAL170(ISO) (EC 6.2.1.3), no gene assigned.
- H2O2 + 2 Cl- + 2 RH <=> 2 H2O + 2 RCl in the cytosol. Chloride:hydrogen-peroxide oxidoreductase (EC 1.11.1.10), no gene assigned.
- NADH + H+ + Ketone => NAD + Secondary alcohol in the cytosol. Secondary_alcohol:NAD+ oxidoreductase (EC 1.1.1.1), no gene assigned.
- H2O + Phosphate monoester => Phosphate + Alcohol + H+ in the cytosol. Orthophosphoric-monoester phosphohydrolase (alkaline optimum) (EC 3.1.3.1, 3.1.3.2), no gene assigned.
- 2 S-Adenosyl-L-methionine + S + Dethiobiotin => 2 L-Methionine + BIOT + 2 5'-Deoxyadenosine in the cytosol. Dethiobiotin:sulfur sulfurtransferase (EC 2.8.1.6), no gene assigned.
- 2 H2O + Lecithin => 2 Carboxylic acid + 2 H+ + Glycerophosphocholine in the cytosol. 2-Lysophosphatidylcholine acylhydrolase (EC 3.1.1.5), no gene assigned.
- H2O + Triglyceride => Carboxylic acid + H+ + 1,2-Diacyl-sn-glycerol in the cytosol. triacylglycerol acylhydrolase (EC 3.1.1.3, 3.1.1.34, 3.1.1.79), no gene assigned.
- H2O + 1,2-Diacyl-sn-glycerol => Carboxylic acid + H+ + 2-Glyceride in the cytosol. 1,2-Diacyl-sn-glycerol acylhydrolase (EC 3.1.1.3), no gene assigned.
- NADH + H+ + trans-2,3-Dehydroacyl-[acyl-carrier protein] => NAD + Acyl-[acyl-carrier protein] in the cytosol. acyl-[acyl-carrier-protein]:NAD+ oxidoreductase (EC 1.3.1.9), no gene assigned.
- NADPH + H+ + trans-2,3-Dehydroacyl-[acyl-carrier protein] => NADP + Acyl-[acyl-carrier protein] in the cytosol. Acyl-[acyl-carrier protein]:NADP+ oxidoreductase (A-specific) (EC 1.3.1.10, 1.3.1.39), no gene assigned.
- NADH + H+ + Q => NAD + QH2 in the cytosol. NADH:ubiquinone oxidoreductase (EC 1.6.5.3), no gene assigned.
- S-Adenosyl-L-methionine + DNA adenine => S-Adenosyl-homocysteine + H+ + DNA 6-methylaminopurine in the cytosol. rxn06285 (EC 2.1.1.72), no gene assigned.
- tRNA uridine => tRNA pseudouridine in the cytosol. tRNA-uridine uracilmutase (EC 5.4.99.12), no gene assigned.
- H2O + alpha-L-Fucoside => Alcohol + L-Fucose in the cytosol. alpha-L-fucoside fucohydrolase (EC 3.2.1.51), no gene assigned.
- H2O + ADP-D-ribosyl-[dinitrogen reductase] <=> ADP-D-ribose + [Dinitrogen reductase] in the cytosol. ADP-D-ribosyl-[dinitrogen reductase] ADPribosylhydrolase (EC 3.2.2.24), no gene assigned.
- H2O + GM3 => Neu5Ac + LacCer in the cytosol. rxn06394 (EC 3.2.1.18), no gene assigned.
- 5-10-Methylenetetrahydrofolate + FADH2 + tRNA UpsiC => FAD + Tetrahydrofolate + tRNA TpsiC in the cytosol. 5,10-Methylenetetrahydrofolate:tRNA-UpsiC (EC 2.1.1.74), no gene assigned.
- Base Q + tRNA guanine => H+ + Guanine + tRNA queuine in the cytosol. tRNA-guanine:queuine tRNA-ribosyltransferase (EC 2.4.2.29), no gene assigned.
- H2O + S-(2-Hydroxyacyl)glutathione => GSH + 2-Hydroxy carboxylate in the cytosol. S-(2-Hydroxyacyl)glutathione hydrolase (EC 3.1.2.6), no gene assigned.
- 2 GSH + 2 H+ + Arsenate <=> H2O + Oxidized glutathione + Arsenite in the cytosol. arsenate reductase (EC 1.20.4.1), no gene assigned.
- S-Adenosyl-L-methionine + Protein L-isoaspartate => S-Adenosyl-homocysteine + Protein L-isoaspartate methyl ester in the cytosol. S-Adenosyl-L-methionine:protein-L-isoaspartate O-methyltransferase (EC 2.1.1.77), no gene assigned.
- H2O + N-Substituted aminoacyl-tRNA => H+ + tRNA + N-Substituted amino acid in the cytosol. Aminoacyl-tRNA aminoacylhydrolase (EC 3.1.1.29), no gene assigned.
- UDP-N-acetylglucosamine + N-Acetyl-D-glucosaminyldiphosphodolichol <=> UDP + Chitobiosyldiphosphodolichol in the cytosol. UDP-N-acetyl-D-glucosamine:N-acetyl-D-glucosaminyl diphosphodolichol (EC 2.4.1.141), no gene assigned.
- UDP-N-acetylglucosamine + beta-D-Galactosyl-1,3-N-acetyl-D-galactosaminyl-R <=> UDP + beta-D-Galactosyl-1,3-(N-acetyl-beta-D-glucosaminyl-1,6)-N-acetyl-D- galactosaminyl-R in the cytosol. UDP-N-acetyl-D-glucosamine:O-glycosyl-glycoprotein (EC 2.4.1.102), no gene assigned.
- H2O + GD1a => Neu5Ac + GM1 in the cytosol. rxn06760 (EC 3.2.1.18), no gene assigned.
- H2O + GM1 => Galactose + GM2 in the cytosol. D-Galactosyl-N-acetyl-D-galactosaminyl-(N-acetylneuraminyl)-D- (EC 3.2.1.23), no gene assigned.
- H2O + GM2 => Neu5Ac + GA2 in the cytosol. rxn06752 (EC 3.2.1.18), no gene assigned.
- H2O + Cyanoglycoside => D-Glucose + Cyanohydrin in the cytosol. Cyanoglycoside glucohydrolase (EC 3.2.1.21), no gene assigned.
- cis-3-Chloro-2-propene-1-ol => 2 H+ + cis-3-Chloroallyl aldehyde in the cytosol. rxn06889 (EC 1.1.1.1), no gene assigned.
- H2O + Formyl-L-methionyl peptide <=> Formate + H+ + Methionyl peptide in the cytosol. Formyl-L-methionyl peptide amidohydrolase (EC 3.5.1.88), no gene assigned.
- 2 H+ + O2- + Reduced rubredoxin <=> H2O2 + Oxidized rubredoxin in the cytosol. rubredoxin:superoxide oxidoreductase (EC 1.15.1.2), no gene assigned.
- H2O + Amide => NH3 + Carboxylic acid in the cytosol. rxn07056 (EC 3.5.1.1, 3.5.1.2, 3.5.1.3, 3.5.1.4, 3.5.1.5, 3.5.1.6, 3.5.1.12, 3.5.1.19, 3.5.1.20, 3.5.1.29, 3.5.1.30, 3.5.1.35, 3.5.1.38, 3.5.1.42, 3.5.1.43, 3.5.1.44), no gene assigned.
- 2 GTP <=> 2 PPi + cdiGMP in the cytosol. rxn07846 (EC 4.6.1.-), no gene assigned.
- NADPH + H+ + 3-oxo-cis-dodec-5-enoyl-[acyl-carrier protein] => NADP + (R)-3-hydroxy-cis-dodec-5-enoyl-[acyl-carrier protein] in the cytosol. 3-oxoacyl-[acyl-carrier-protein] reductase (n-C12:1) (EC 1.1.1.100), no gene assigned.
- NADPH + H+ + 3-oxo-cis-myristol-7-eoyl-[acyl-carrier protein] => NADP + (R)-3-hydroxy-cis-myristol-7-eoyl-[acyl-carrier protein] in the cytosol. 3-oxoacyl-[acyl-carrier-protein] reductase (n-C14:1) (EC 1.1.1.100), no gene assigned.
- NADPH + H+ + 3-oxo-cis-palm-9-eoyl-[acyl-carrier protein] => NADP + (R)-3-hydroxy-cis-palm-9-eoyl-[acyl-carrier protein] in the cytosol. 3-oxoacyl-[acyl-carrier-protein] reductase (n-C16:1) (EC 1.1.1.100), no gene assigned.
- NADPH + H+ + 3-Oxooctadecanoyl-[acyl-carrier protein] => NADP + R-3-Hydroxyoctadecanoyl-acyl-carrierprotein- in the cytosol. 3-oxoacyl-[acyl-carrier-protein] reductase (n-C18:0) (EC 1.1.1.100), no gene assigned.
- NADPH + H+ + 3-oxo-cis-vacc-11-enoyl-[acyl-carrier protein] => NADP + (R)-3-hydroxy-cis-vacc-11-enoyl-[acyl-carrier protein] in the cytosol. 3-oxoacyl-[acyl-carrier-protein] reductase (n-C18:1) (EC 1.1.1.100), no gene assigned.
- NADPH + H+ + Acetoacetyl-ACP => NADP + (R)-3-Hydroxyacyl-[acyl-carrier protein] in the cytosol. 3-oxoacyl-[acyl-carrier-protein] reductase (n-C4:0) (EC 1.1.1.100), no gene assigned.
- S-Adenosyl-L-methionine + S + Dethiobiotin => L-Methionine + H+ + BIOT + 5'-Deoxyadenosine in the cytosol. Biotin synthase (EC 2.8.1.6), no gene assigned.
- ATP + 1,2-Diacyl-sn-glycerol didodecanoyl => ADP + 1,2-didodecanoyl-sn-glycerol 3-phosphate in the cytosol. diacylglycerol kinase (n-C12:0) (EC 2.7.1.107), no gene assigned.
- ATP + 1,2-Diacyl-sn-glycerol ditetradecanoyl => ADP + 1,2-ditetradecanoyl-sn-glycerol 3-phosphate in the cytosol. diacylglycerol kinase (n-C14:0) (EC 2.7.1.107), no gene assigned.
- ATP + 1,2-Diacyl-sn-glycerol ditetradec-7-enoyl => ADP + 1,2-ditetradec-7-enoyl-sn-glycerol 3-phosphate in the cytosol. diacylglycerol kinase (n-C14:1) (EC 2.7.1.107), no gene assigned.
- ATP + 1,2-Diacyl-sn-glycerol dihexadecanoyl => ADP + 1,2-dihexadecanoyl-sn-glycerol 3-phosphate in the cytosol. diacylglycerol kinase (n-C16:0) (EC 2.7.1.107), no gene assigned.
- ATP + 1,2-Diacyl-sn-glycerol dihexadec-9-enoyl => ADP + 1,2-dihexadec-9-enoyl-sn-glycerol 3-phosphate in the cytosol. diacylglycerol kinase (n-C16:1) (EC 2.7.1.107), no gene assigned.
- ATP + 1,2-Diacyl-sn-glycerol dioctadecanoyl => ADP + 1,2-dioctadecanoyl-sn-glycerol 3-phosphate in the cytosol. diacylglycerol kinase (n-C18:0) (EC 2.7.1.107), no gene assigned.
- ATP + 1,2-Diacyl-sn-glycerol dioctadec-11-enoyl => ADP + 1,2-dioctadec-11-enoyl-sn-glycerol 3-phosphate in the cytosol. diacylglycerol kinase (n-C18:1) (EC 2.7.1.107), no gene assigned.
- NADH + H+ + trans-3-cis-5-dodecenoyl-[acyl-carrier protein] => NAD + cis-dodec-5-enoyl-[acyl-carrier protein] in the cytosol. enoyl-[acyl-carrier-protein] reductase (NADH) (n-C12:1) (EC 1.3.1.9), no gene assigned.
- NADPH + H+ + trans-3-cis-5-dodecenoyl-[acyl-carrier protein] => NADP + cis-dodec-5-enoyl-[acyl-carrier protein] in the cytosol. enoyl-[acyl-carrier-protein] reductase (NADPH) (n-C12:1) (EC 1.3.1.10), no gene assigned.
- NADH + H+ + trans-3-cis-7-myristoleoyl-[acyl-carrier protein] => NAD + Tetradecenoyl-ACP in the cytosol. enoyl-[acyl-carrier-protein] reductase (NADH) (n-C14:1) (EC 1.3.1.9), no gene assigned.
- H2O + Tetradecenoyl-ACP => H+ + ACP + tetradecenoate in the cytosol. fatty-acyl-ACP hydrolase (EC 3.1.2.14), no gene assigned.
- NADPH + H+ + trans-3-cis-7-myristoleoyl-[acyl-carrier protein] => NADP + Tetradecenoyl-ACP in the cytosol. enoyl-[acyl-carrier-protein] reductase (NADPH) (n-C14:1) (EC 1.3.1.10), no gene assigned.
- NADH + H+ + trans-3-cis-9-palmitoleoyl-[acyl-carrier protein] => NAD + Hexadecenoyl-ACP in the cytosol. enoyl-[acyl-carrier-protein] reductase (NADH) (n-C16:1) (EC 1.3.1.9), no gene assigned.
- H2O + Hexadecenoyl-ACP => H+ + ACP + hexadecenoate in the cytosol. fatty-acyl-ACP hydrolase (EC 3.1.2.14), no gene assigned.
- NADPH + H+ + trans-3-cis-9-palmitoleoyl-[acyl-carrier protein] => NADP + Hexadecenoyl-ACP in the cytosol. enoyl-[acyl-carrier-protein] reductase (NADPH) (n-C16:1) (EC 1.3.1.10), no gene assigned.
- NADH + H+ + trans-octadec-2-enoyl-[acyl-carrier protein] => NAD + Octadecanoyl-ACP in the cytosol. enoyl-[acyl-carrier-protein] reductase (NADH) (n-C18:0) (EC 1.3.1.9), no gene assigned.
- NADPH + H+ + trans-octadec-2-enoyl-[acyl-carrier protein] => NADP + Octadecanoyl-ACP in the cytosol. enoyl-[acyl-carrier-protein] reductase (NADPH) (n-C18:0) (EC 1.3.1.10), no gene assigned.
- NADH + H+ + trans-3-cis-11-vacceoyl-[acyl-carrier protein] => NAD + Octadecenoyl-ACP in the cytosol. enoyl-[acyl-carrier-protein] reductase (NADH) (n-C18:1) (EC 1.3.1.9), no gene assigned.
- H2O + Octadecenoyl-ACP => H+ + ACP + octadecenoate in the cytosol. fatty-acyl-ACP hydrolase (EC 3.1.2.14), no gene assigned.
- NADPH + H+ + trans-3-cis-11-vacceoyl-[acyl-carrier protein] => NADP + Octadecenoyl-ACP in the cytosol. enoyl-[acyl-carrier-protein] reductase (NADPH) (n-C18:1) (EC 1.3.1.10), no gene assigned.
- ATP + CoA + H+ + Decanoate => PPi + AMP + Decanoyl-CoA in the cytosol. fatty-acid-CoA ligase (decanoate transport via vectoral Co-A coupling) (EC 6.2.1.3), no gene assigned.
- ATP + CoA + H+ + Hexanoate => PPi + AMP + Hexanoyl-CoA in the cytosol. fatty-acid-CoA ligase (hexanoate transport via vectoral Co-A coupling) (EC 6.2.1.3), no gene assigned.
- ATP + CoA + H+ + octanoate => PPi + AMP + Octanoyl-CoA in the cytosol. fatty-acid-CoA ligase (octanoate transport via vectoral Co-A coupling) (EC 6.2.1.3), no gene assigned.
- H2O + Glycerophosphoserine => L-Serine + Glycerol-3-phosphate in the cytosol. Glycerophosphodiester phosphodiesterase (Glycerophosphoserine) (EC 3.1.4.46), no gene assigned.
- ADP-L-glycero-D-manno-heptose + glucosyl-glucosyl-galactosyl-glucosyl-inner core oligosaccharide lipid A <=> ADP + core oligosaccharide lipid A in the cytosol. heptosyltransferase IV (LPS core synthesis) (EC 2.4.1.56), no gene assigned.
- H2O + 1-Acyl-sn-glycero-3-phosphoethanolamine dodecanoyl => H+ + Glycerophosphoethanolamine + ddca in the cytosol. Lysophospholipase L1 (2-acylglycerophosphoethanolamine, n-C12:0) (periplasm) (EC 3.1.1.5), no gene assigned.
- H2O + 1-Acyl-sn-glycero-3-phosphoethanolamine tetradecanoyl => H+ + Glycerophosphoethanolamine + Myristic acid in the cytosol. Lysophospholipase L1 (2-acylglycerophosphoethanolamine, n-C14:0) (periplasm) (EC 3.1.1.5), no gene assigned.
- H2O + 1-Acyl-sn-glycero-3-phosphoethanolamine tetradec-7-enoyl => H+ + Glycerophosphoethanolamine + tetradecenoate in the cytosol. Lysophospholipase L1 (2-acylglycerophosphoethanolamine, n-C14:1) (periplasm) (EC 3.1.1.5), no gene assigned.
- H2O + 1-Acyl-sn-glycero-3-phosphoethanolamine hexadecanoyl => H+ + Palmitate + Glycerophosphoethanolamine in the cytosol. Lysophospholipase L1 (2-acylglycerophosphoethanolamine, n-C16:0) (periplasm) (EC 3.1.1.5), no gene assigned.
- H2O + 1-Acyl-sn-glycero-3-phosphoethanolamine hexadec-9-enoyl => H+ + Glycerophosphoethanolamine + hexadecenoate in the cytosol. Lysophospholipase L1 (2-acylglycerophosphoethanolamine, n-C16:1) (periplasm) (EC 3.1.1.5), no gene assigned.
- H2O + H+ + L-2-Lysophosphatidylethanolamine => Glycerophosphoethanolamine + ocdca in the cytosol. Lysophospholipase L1 (2-acylglycerophosphoethanolamine, n-C18:0) (periplasm) (EC 3.1.1.5), no gene assigned.
- H2O + L-2-Lysophosphatidylethanolamine => H+ + Glycerophosphoethanolamine + octadecenoate in the cytosol. Lysophospholipase L1 (2-acylglycerophosphoethanolamine, n-C18:1) (periplasm) (EC 3.1.1.5), no gene assigned.
- H2O + 1-Acyl-sn-glycero-3-phosphoglycerol dodecanoyl => H+ + ddca + Glycerophosphoglycerol in the cytosol. Lysophospholipase L1 (2-acylglycerophosphoglycerol, n-C12:0) (periplasm) (EC 3.1.1.5), no gene assigned.
- H2O + Glycerophosphoglycerol => Glycerol-3-phosphate + Glycerol in the cytosol. Glycerophosphodiester phosphodiesterase (Glycerophosphoglycerol) (EC 3.1.4.46), no gene assigned.
- H2O + 1-Acyl-sn-glycero-3-phosphoglycerol tetradecanoyl => H+ + Glycerophosphoglycerol + Myristic acid in the cytosol. Lysophospholipase L1 (2-acylglycerophosphoglycerol, n-C14:0) (periplasm) (EC 3.1.1.5), no gene assigned.
- H2O + 1-Acyl-sn-glycero-3-phosphoglycerol tetradec-7-enoyl => H+ + Glycerophosphoglycerol + tetradecenoate in the cytosol. Lysophospholipase L1 (2-acylglycerophosphoglycerol, n-C14:1) (periplasm) (EC 3.1.1.5), no gene assigned.
- H2O + 1-Acyl-sn-glycero-3-phosphoglycerol hexadecanoyl => H+ + Palmitate + Glycerophosphoglycerol in the cytosol. Lysophospholipase L1 (2-acylglycerophosphoglycerol, n-C16:0) (periplasm) (EC 3.1.1.5), no gene assigned.
- H2O + 1-Acyl-sn-glycero-3-phosphoglycerol hexadec-9-enoyl => H+ + Glycerophosphoglycerol + hexadecenoate in the cytosol. Lysophospholipase L1 (2-acylglycerophosphoglycerol, n-C16:1) (periplasm) (EC 3.1.1.5), no gene assigned.
- H2O + 1-Acyl-sn-glycero-3-phosphoglycerol octadecanoyl => H+ + ocdca + Glycerophosphoglycerol in the cytosol. Lysophospholipase L1 (2-acylglycerophosphoglycerol, n-C18:0) (periplasm) (EC 3.1.1.5), no gene assigned.
- H2O + 1-Acyl-sn-glycero-3-phosphoglycerol octadec-11-enoyl => H+ + Glycerophosphoglycerol + octadecenoate in the cytosol. Lysophospholipase L1 (2-acylglycerophosphoglycerol, n-C18:1) (periplasm) (EC 3.1.1.5), no gene assigned.
- H2O + 2-dodecanoyl-sn-glycerol 3-phosphate => H+ + Glycerol-3-phosphate + ddca in the cytosol. Lysophospholipase L2 (2-acylglycerophosphotidate, n-C12:0) (EC 3.1.1.5), no gene assigned.
- H2O + 2-tetradecanoyl-sn-glycerol 3-phosphate => H+ + Glycerol-3-phosphate + Myristic acid in the cytosol. Lysophospholipase L2 (2-acylglycerophosphotidate, n-C14:0) (EC 3.1.1.5), no gene assigned.
- H2O + 2-tetradec-7-enoyl-sn-glycerol 3-phosphate => H+ + Glycerol-3-phosphate + tetradecenoate in the cytosol. Lysophospholipase L2 (2-acylglycerophosphotidate, n-C14:1) (EC 3.1.1.5), no gene assigned.
- H2O + 2-hexadecanoyl-sn-glycerol 3-phosphate => H+ + Glycerol-3-phosphate + Palmitate in the cytosol. Lysophospholipase L2 (2-acylglycerophosphotidate, n-C16:0) (EC 3.1.1.5), no gene assigned.
- H2O + 2-hexadec-9-enoyl-sn-glycerol 3-phosphate => H+ + Glycerol-3-phosphate + hexadecenoate in the cytosol. Lysophospholipase L2 (2-acylglycerophosphotidate, n-C16:1) (EC 3.1.1.5), no gene assigned.
- H2O + 2-octadecanoyl-sn-glycerol 3-phosphate => H+ + Glycerol-3-phosphate + ocdca in the cytosol. Lysophospholipase L2 (2-acylglycerophosphotidate, n-C18:0) (EC 3.1.1.5), no gene assigned.
- H2O + 2-octadec-11-enoyl-sn-glycerol 3-phosphate => H+ + Glycerol-3-phosphate + octadecenoate in the cytosol. Lysophospholipase L2 (2-acylglycerophosphotidate, n-C18:1) (EC 3.1.1.5), no gene assigned.
- H2O + 2-Acyl-sn-glycero-3-phosphoethanolamine dodecanoyl => H+ + Glycerophosphoethanolamine + ddca in the cytosol. Lysophospholipase L2 (2-acylglycerophosphoethanolamine, n-C12:0) (EC 3.1.1.5), no gene assigned.
- H2O + 2-Acyl-sn-glycero-3-phosphoethanolamine tetradecanoyl => H+ + Glycerophosphoethanolamine + Myristic acid in the cytosol. Lysophospholipase L2 (2-acylglycerophosphoethanolamine, n-C14:0) (EC 3.1.1.5), no gene assigned.
- H2O + 2-Acyl-sn-glycero-3-phosphoethanolamine tetradec-7-enoyl => H+ + Glycerophosphoethanolamine + tetradecenoate in the cytosol. Lysophospholipase L2 (2-acylglycerophosphoethanolamine, n-C14:1) (EC 3.1.1.5), no gene assigned.
- H2O + 2-Acyl-sn-glycero-3-phosphoethanolamine (n-C16:0) => H+ + Palmitate + Glycerophosphoethanolamine in the cytosol. Lysophospholipase L2 (2-acylglycerophosphoethanolamine, n-C16:0) (EC 3.1.1.5), no gene assigned.
- H2O + 2-Acyl-sn-glycero-3-phosphoethanolamine hexadec-9-enoyl => H+ + Glycerophosphoethanolamine + hexadecenoate in the cytosol. Lysophospholipase L2 (2-acylglycerophosphoethanolamine, n-C16:1) (EC 3.1.1.5), no gene assigned.
- H2O + 2-Acyl-sn-glycero-3-phosphoethanolamine (n-C18:0) => H+ + Glycerophosphoethanolamine + ocdca in the cytosol. Lysophospholipase L2 (2-acylglycerophosphoethanolamine, n-C18:0) (EC 3.1.1.5), no gene assigned.
- H2O + 2-Acyl-sn-glycero-3-phosphoethanolamine octadec-11-enoyl => H+ + Glycerophosphoethanolamine + octadecenoate in the cytosol. Lysophospholipase L2 (2-acylglycerophosphoethanolamine, n-C18:1) (EC 3.1.1.5), no gene assigned.
- H2O + 2-Acyl-sn-glycero-3-phosphoglycerol dodecanoyl => H+ + ddca + Glycerophosphoglycerol in the cytosol. Lysophospholipase L2 (2-acylglycerophosphoglycerol, n-C12:0) (EC 3.1.1.5), no gene assigned.
- H2O + 2-Acyl-sn-glycero-3-phosphoglycerol tetradecanoyl => H+ + Glycerophosphoglycerol + Myristic acid in the cytosol. Lysophospholipase L2 (2-acylglycerophosphoglycerol, n-C14:0) (EC 3.1.1.5), no gene assigned.
- H2O + 2-Acyl-sn-glycero-3-phosphoglycerol tetradec-7-enoyl => H+ + Glycerophosphoglycerol + tetradecenoate in the cytosol. Lysophospholipase L2 (2-acylglycerophosphoglycerol, n-C14:1) (EC 3.1.1.5), no gene assigned.
- H2O + 2-Acyl-sn-glycero-3-phosphoglycerol hexadecanoyl => H+ + Palmitate + Glycerophosphoglycerol in the cytosol. Lysophospholipase L2 (2-acylglycerophosphoglycerol, n-C16:0) (EC 3.1.1.5), no gene assigned.
- H2O + 2-Acyl-sn-glycero-3-phosphoglycerol hexadec-9-enoyl => H+ + Glycerophosphoglycerol + hexadecenoate in the cytosol. Lysophospholipase L2 (2-acylglycerophosphoglycerol, n-C16:1) (EC 3.1.1.5), no gene assigned.
- H2O + 2-Acyl-sn-glycero-3-phosphoglycerol octadecanoyl => H+ + ocdca + Glycerophosphoglycerol in the cytosol. Lysophospholipase L2 (2-acylglycerophosphoglycerol, n-C18:0) (EC 3.1.1.5), no gene assigned.
- H2O + 2-Acyl-sn-glycero-3-phosphoglycerol octadec-11-enoyl => H+ + Glycerophosphoglycerol + octadecenoate in the cytosol. Lysophospholipase L2 (2-acylglycerophosphoglycerol, n-C18:1) (EC 3.1.1.5), no gene assigned.
- ATP + L-Lysine + H+ + tRNA(Lys) => PPi + AMP + L-Lysine-tRNA (Lys) in the cytosol. Lysyl-tRNA synthetase (EC 6.1.1.6), no gene assigned.
- H2O + two disacharide linked murein units, pentapeptide crosslinked tetrapeptide (A2pm->D-ala) (middle of chain) <=> Ala-Ala + two disacharide linked murein units, tripeptide crosslinked tetrapeptide (A2pm->D-ala) (middle of chain) in the cytosol. murein L,D-carboxypeptidase (murein5px4p) (periplasm) (EC 3.4.17.13), no gene assigned.
- H2O + two linked disacharide pentapeptide murein units (uncrosslinked, middle of chain) <=> Ala-Ala + two linked disacharide pentapeptide and tripeptide murein units (uncrosslinked, middle of chain) in the cytosol. murein L,D-carboxypeptidase (murein5p5p) (periplasm) (EC 3.4.17.13), no gene assigned.
- H2O + two disacharide linked murein units, pentapeptide corsslinked tripeptide (A2pm->A2pm) (middle of chain) <=> Ala-Ala + two disacharide linked murein units, tripeptide crosslinked tripeptide (A2pm->A2pm) (middle of chain) in the cytosol. murein L,D-carboxypeptidase (murein5px3p) (periplasm) (EC 3.4.17.13), no gene assigned.
- H2O + dIMP => Phosphate + H+ + Deoxyinosine in the cytosol. 5'-nucleotidase (dIMP) (EC 3.1.3.5), no gene assigned.
- H2O + GTP => H+ + Guanosine + Triphosphate in the cytosol. Nucleoside triphosphate tripolyhydrolase (EC 3.1.5.1), no gene assigned.
- H2O + UDP-N-acetylglucosamine => UMP + N-Acetyl-D-glucosamine1-phosphate in the cytosol. UDP-N-acetyl-D-glucosamine pyrophosphohydrolase (periplasm) (EC 3.6.1.45), no gene assigned.
- H2O + UDP-galactose => UMP + D-Galactose 1-phosphate in the cytosol. UDPgalactose pyrophosphohydrolase (EC 3.6.1.45), no gene assigned.
- H2O + UDPglucuronate => UMP + D-Glucuronate 1-phosphate in the cytosol. UDP-D-glucuronate pyrophosphohydrolase (periplasm) (EC 3.6.1.45), no gene assigned.
- NADH + H+ + L-Sorbose => NAD + D-Gulitol in the cytosol. L-sorbitol dehydrogenase (L-sorbose-producing) (EC 1.1.1.14), no gene assigned.
- Amylose <=> Glycogen in the cytosol. 1,4-alpha-glucan branching enzyme (EC 2.4.1.18), no gene assigned.
- Phosphate + H+ + Glycogen <=> Glucose-1-phosphate + glycogen(n-1) in the cytosol. cpd00155 phosphorylase (EC 2.4.1.1), no gene assigned.
- Phosphate + H+ + branching glycogen <=> Glucose-1-phosphate + glycogen(n-1)branch in the cytosol. glycogen phosphorylase (EC 2.4.1.1), no gene assigned.
- UDP-glucose + glycogen(n-1) <=> UDP + Glycogen in the cytosol. glycogen synthase (UDPGlc) (EC 2.4.1.11), no gene assigned.
- Glycogen <=> branching glycogen in the cytosol. 1,4-alpha-glucan branching enzyme (glycogen -> bglycogen) (EC 2.4.1.18), no gene assigned.
- ATP + CoA + H+ + hexacosanoate => PPi + AMP + Hexacosanoyl-CoA in the cytosol. fatty-acid--CoA ligase (n-C26:0), peroxisomal (EC 6.2.1.3), no gene assigned.
- ATP + CoA + H+ + tetracosanoate => PPi + AMP + Lignoceroyl-CoA in the cytosol. fatty-acid--CoA ligase (n-C24:0), peroxisomal (EC 6.2.1.3), no gene assigned.
- H2O + Octadecynoyl-ACP => H+ + ACP + octadecynoate in the cytosol. fatty-acyl-ACP hydrolase (EC 3.1.2.14), no gene assigned.
- ATP + CoA + H+ + octadecynoate => PPi + AMP + Octadecynoyl-CoA in the cytosol. fatty-acid--CoA ligase (octadecynoate) (EC 6.2.1.3), no gene assigned.
- NADH + H+ + Ubiquinone-6 => NAD + Ubiquinol-6 in the cytosol. NADH dehydrogenase, mitochondrial (EC 1.6.99.3), no gene assigned.
- S + Dethiobiotin => 2 H+ + BIOT in the cytosol. biotin synthase (EC 2.8.1.6), no gene assigned.
- GDP + GTP <=> Phosphate + H+ + GppppG in the cytosol. ATP adenylyltransferase (EC 2.7.7.53), no gene assigned.
- Phosphate + H+ + P1-(5'-adenosyl),P4-(5'-guanosyl) tetraphosphate => ADP + GTP in the cytosol. ATP adenylyltransferase (EC 2.7.7.53), no gene assigned.
- AIR => Phosphate + Glycolaldehyde + Toxopyrimidine in the cytosol. 4-amino-5-hydroxymethyl-2-methylpyrimidine synthetase, no gene assigned.
- S-Adenosyl-L-methionine + Cytosine => S-Adenosyl-homocysteine + H+ + 5-Methylcytosine in the cytosol. cytosine 5-methyltransferase (EC 2.1.1.37), no gene assigned.
- Starch <=> Dextrin in the cytosol. alpha-amylase (EC 3.2.1.1), no gene assigned.
- 2 H2O + Arabinan <=> 3 L-Arabinose in the cytosol. alpha-N-arabinofuranosidase (EC 3.2.1.55), no gene assigned.
- H2O + 1,4-beta-D-Xylan <=> Xylose in the cytosol. xylan 1,4-beta-xylosidase (EC 3.2.1.37), no gene assigned.
- ATP + CoA + Fatty acid (Iso-C16:1) => PPi + AMP + Iso-C16:1 CoA in the cytosol. fatty-acid--CoA ligase (Iso-C16:1) (EC 6.2.1.3), no gene assigned.
- ATP + CoA + Fatty acid (Anteiso-C17:1) => PPi + AMP + Anteiso-C17:1 CoA in the cytosol. fatty-acid--CoA ligase (anteiso-C17:1) (EC 6.2.1.3), no gene assigned.
- ATP + CoA + Fatty acid (Iso-C17:1) => PPi + AMP + Iso-C17:1 CoA in the cytosol. fatty-acid--CoA ligase (Iso-C17:1) (EC 6.2.1.3), no gene assigned.
- H2O + CMP + H+ => NH3 + UMP in the cytosol. dCMP deaminase (CMP) (EC 3.5.4.12), no gene assigned.
- NAD + TTP => NADP + dTDP in the cytosol. NAD kinase (dTTP) (EC 2.7.1.23), no gene assigned.
- 45 CDPglycerol + N-Acetyl-beta-D-mannosaminyl-1,4-N-acetyl-D- glucosaminyldiphosphoundecaprenol => 45 CMP + Prenol-45n teichoic acid in the cytosol. CDP-glycerol:poly(glycerophosphate) glycerophosphotransferase (EC 2.7.8.12), no gene assigned.
- ATP + 1,2-Diisoheptadecanoyl-sn-glycerol => ADP + 1,2-diisoheptadecanoyl-sn-glycerol 3-phosphate in the cytosol. isoheptadecanoyl-Diacylglycerol kinase (EC 2.7.1.107), no gene assigned.
- ATP + 1,2-Dianteisoheptadecanoyl-sn-glycerol => ADP + 1,2-dianteisoheptadecanoyl-sn-glycerol 3-phosphate in the cytosol. anteisoheptadecanoyl-Diacylglycerol kinase (EC 2.7.1.107), no gene assigned.
- ATP + 1,2-Diisotetradecanoyl-sn-glycerol => ADP + 1,2-diisotetradecanoyl-sn-glycerol 3-phosphate in the cytosol. isotetradecanoyl-Diacylglycerol kinase (EC 2.7.1.107), no gene assigned.
- ATP + 1,2-Diisopentadecanoyl-sn-glycerol => ADP + 1,2-diisopentadecanoyl-sn-glycerol 3-phosphate in the cytosol. isopentadecanoyl-Diacylglycerol kinase (EC 2.7.1.107), no gene assigned.
- ATP + 1,2-Dianteisopentadecanoyl-sn-glycerol => ADP + 1,2-dianteisopentadecanoyl-sn-glycerol 3-phosphate in the cytosol. anteisopentadecanoyl-Diacylglycerol kinase (EC 2.7.1.107), no gene assigned.
- ATP + 1,2-Diisohexadecanoyl-sn-glycerol => ADP + 1,2-diisohexadecanoyl-sn-glycerol 3-phosphate in the cytosol. isohexadecanoyl-Diacylglycerol kinase (EC 2.7.1.107), no gene assigned.
- 24 CDPglycerol + Diglucosyl-1,2 dipalmitoylglycerol => 24 CMP + Palmitoyllipoteichoic acid (n=24), linked, unsubstituted in the cytosol. palmitoyl-lipoteichoic acid synthesis (n=24), linked, unsubstituted (EC 2.7.8.12), no gene assigned.
- 24 CDPglycerol + Diglucosyl-1,2 dimyristoylglycerol => 24 CMP + Myristoyllipoteichoic acid (n=24), linked, unsubstituted in the cytosol. myristoyl-lipoteichoic acid synthesis (n=24), linked, unsubstituted (EC 2.7.8.12), no gene assigned.
- 24 CDPglycerol + Diglucosyl-1,2 distearoylglycerol => 24 CMP + Stearoyllipoteichoic acid (n=24), linked, unsubstituted in the cytosol. stearoyl-lipoteichoic acid synthesis (n=24), linked, unsubstituted (EC 2.7.8.12), no gene assigned.
- 24 CDPglycerol + Diglucosyl-1,2 diisoheptadecanoylglycerol => 24 CMP + Isoheptadecanoyllipoteichoic acid (n=24), linked, unsubstituted in the cytosol. isoheptadecanoyl-lipoteichoic acid synthesis (n=24), linked, unsubstituted (EC 2.7.8.12), no gene assigned.
- 24 CDPglycerol + Diglucosyl-1,2 dianteisoheptadecanoylglycerol => 24 CMP + Anteisoheptadecanoyllipoteichoic acid (n=24), linked, unsubstituted in the cytosol. anteisoheptadecanoyl-lipoteichoic acid synthesis (n=24), linked, unsubstituted (EC 2.7.8.12), no gene assigned.
- 24 CDPglycerol + Diglucosyl-1,2 diisotetradecanoylglycerol => 24 CMP + Isotetradecanoyllipoteichoic acid (n=24), linked, unsubstituted in the cytosol. isotetradecanoyl-lipoteichoic acid synthesis (n=24), linked, unsubstituted (EC 2.7.8.12), no gene assigned.
- 24 CDPglycerol + Diglucosyl-1,2 diisopentadecanoylglycerol => 24 CMP + Isopentadecanoyllipoteichoic acid (n=24), linked, unsubstituted in the cytosol. isopentadecanoyl-lipoteichoic acid synthesis (n=24), linked, unsubstituted (EC 2.7.8.12), no gene assigned.
- 24 CDPglycerol + Diglucosyl-1,2 dianteisopentadecanoylglycerol => 24 CMP + Anteisopentadecanoyllipoteichoic acid (n=24), linked, unsubstituted in the cytosol. anteisopentadecanoyl-lipoteichoic acid synthesis (n=24), linked, unsubstituted (EC 2.7.8.12), no gene assigned.
- 24 CDPglycerol + Diglucosyl-1,2 diisohexadecanoylglycerol => 24 CMP + Isohexadecanoyllipoteichoic acid (n=24), linked, unsubstituted in the cytosol. isohexadecanoyl-lipoteichoic acid synthesis (n=24), linked, unsubstituted (EC 2.7.8.12), no gene assigned.
- ATP + CoA + H+ + fa1 => PPi + AMP + Iso-C14:0 CoA in the cytosol. fatty-acid--CoA ligase (Iso-C14:0) (EC 6.2.1.3), no gene assigned.
- ATP + CoA + H+ + fa4 => PPi + AMP + Anteiso-C15:0 CoA in the cytosol. fatty-acid--CoA ligase (anteiso-C15:0) (EC 6.2.1.3), no gene assigned.
- ATP + CoA + H+ + fa3 => PPi + AMP + Iso-C15:0 CoA in the cytosol. fatty-acid--CoA ligase (Iso-C15:0) (EC 6.2.1.3), no gene assigned.
- ATP + CoA + H+ + fa6 => PPi + AMP + Iso-C16:0 CoA in the cytosol. fatty-acid--CoA ligase (Iso-C16:0) (EC 6.2.1.3), no gene assigned.
- ATP + CoA + H+ + fa12 => PPi + AMP + Anteiso-C17:0 CoA in the cytosol. fatty-acid--CoA ligase (anteiso-C17:0) (EC 6.2.1.3), no gene assigned.
- ATP + CoA + H+ + fa11 => PPi + AMP + Iso-C17:0 CoA in the cytosol. fatty-acid--CoA ligase (Iso-C17:0) (EC 6.2.1.3), no gene assigned.
- S-Adenosyl-L-methionine + tRNA uridine => S-Adenosyl-homocysteine + H+ + tRNA containing thymine in the cytosol. S-Adenosyl-L-methionine:tRNA (uracil-5-)-methyltransferase (EC 2.1.1.35), no gene assigned.
- S-Adenosyl-L-methionine + tRNA guanine => S-Adenosyl-homocysteine + H+ + tRNA containing N1-methylguanine in the cytosol. S-Adenosyl-L-methionine:tRNA (guanine-N1-)-methyltransferase (EC 2.1.1.31), no gene assigned.
- S-Adenosyl-L-methionine + tRNA guanine => S-Adenosyl-homocysteine + tRNA containing N7-methylguanine in the cytosol. S-Adenosyl-L-methionine:tRNA (guanine-N7-)-methyltransferase (EC 2.1.1.33), no gene assigned.
- H2O + Penicillin G => H+ + Benzylpenicilloic acid in the cytosol. rxn11599 (EC 3.5.2.6), no gene assigned.
- S-Adenosyl-L-methionine + tRNA UpsiC => S-Adenosyl-homocysteine + H+ + tRNA TpsiC in the cytosol. S-Adenosyl-L-methionine:tRNA (uracil-5-)-methyltransferase (EC 2.1.1.35), no gene assigned.
- Fe2+ + Protoporphyrin <=> Heme + 2 H+ in the cytosol. ferrochelatase, no gene assigned.
- H2O + Crotonyl-CoA <=> 3-Hydroxybutyryl-CoA in the cytosol. 3-Hydroxybutyryl-CoA-hydratase, no gene assigned.
- NAD + 3-Hydroxybutyryl-CoA <=> NADH + H+ + Acetoacetyl-CoA in the cytosol. 3-Hydroxybutyryl-CoA-reductase, no gene assigned.
- NADP + H+ + ferrodoxin (reduced form 4:2) <=> NADPH + ferrodoxin (oxidized form 4:2) in the cytosol. ferredoxin-NADP reductase (EC 1.18.1.2), no gene assigned.
- NADH + H+ + methylmenaquinone 7 => NAD + methymenaquinol 7 in the cytosol. NADH dehydrogenase (methylmenaquinone7 & no proton) (EC 1.6.99.3), no gene assigned.
- 2 Undecaprenyl-diphospho-N-acetylmuramoyl--N-acetylglucosamine-L-ala-D-glu-meso-2-6-diaminopimeloyl-D-ala-D-ala => 2 H+ + 2 Bactoprenyl diphosphate + two linked disacharide pentapeptide murein units (uncrosslinked, middle of chain) in the cytosol. Peptidoglycan subunit synthesis, no gene assigned.
- ATP + tRNA uridine + C15812 <=> PPi + AMP + C15811 + tRNA containing s2U in the cytosol. [enzyme]-S-sulfanylcysteine:tRNA-uridine sulfurtransferase(ATP-hydrolysing) (EC 2.8.1.4), no gene assigned.
- AMP + Cytochrome c3+ + Selenite => 2 H+ + Cytochrome c2+ + Adenylylselenate in the cytosol. AMP,sulfite:(acceptor) oxidoreductase (EC 1.8.99.2), no gene assigned.
- 2 Cytochrome c2+ + Adenylylselenate => AMP + 2 Cytochrome c3+ + Selenite in the cytosol. AMP,sulfite:(acceptor) oxidoreductase (EC 1.8.99.2), no gene assigned.
- ATP + Protein tyrosine => ADP + Protein tyrosine phosphate in the cytosol. ATP:[protein]-L-tyrosine O-phosphotransferase (receptor-type) (EC 2.7.10.1, 2.7.10.2, 2.7.12.1, 2.7.12.2), no gene assigned.
- H2O + Protein tyrosine phosphate => Phosphate + H+ + Protein tyrosine in the cytosol. Protein-tyrosine-phosphate phosphohydrolase (EC 3.1.3.48), no gene assigned.